One subsystem of AGORA2 Escherichia coli 2872800, a genome-scale metabolic model of Escherichia coli 2872800, version 2.01: 29 reactions and 37 genes.

reaction | equation | compartment | EC | gene rule | PMID
homoserine O-succinyltransferase | L-homoserine + Succinyl-CoA -> CoA + O-Succinyl-L-homoserine | cytosol | 2.3.1.46 | 1116034.3.4600.peg | -
O-succinylhomoserine lyase reversible | L-cysteine + O-Succinyl-L-homoserine <-> L-cystathionine + H+ + Succinate | cytosol | 4.2.99.9 | EC2872800_RS02390 or WP_001356125.1 | -
cystathionine b-lyase | L-cystathionine + H2O -> L-homocysteine + Ammonium + Pyruvate | cytosol | 4.4.1.8 | 1116034.3.3589_18.peg | -
Cystathionine Beta-Synthase | L-homocysteine + L-serine -> L-cystathionine + H2O | cytosol | 4.2.1.22 | 1116034.3.2791_5.peg | -
Methionine Synthase | 5-Methyltetrahydrofolate + L-homocysteine -> H+ + L-methionine + 5,6,7,8-Tetrahydrofolate | cytosol | 2.1.1.13 | 1116034.3.4607.peg | -
Methionine Adenosyltransferase | ATP + H2O + L-methionine -> S-Adenosyl-L-methionine + phosphate + Diphosphate | cytosol | 2.5.1.6 | EC2872800_RS27610 or EC2872800_RS07615 | -
Methyltransferase | 5 Methyltetrahydropteroyltri L glutamate + S-Adenosyl-L-homocysteine + H+ <-> S-Adenosyl-L-methionine + Tetrahydropteroyltri L glutamate | cytosol | 2.1.1.- | EC2872800_RS02920 | -
S-adenosyl-L-methionine:(S)-coclaurine-N-methyltransferase | S-Adenosyl-L-methionine + (S)-Coclaurine <-> S-Adenosyl-L-homocysteine + H+ + (S)-N-Methylcoclaurine | cytosol | - | WP_001286566.1 or EC2872800_RS15345 | -
S-adenosylhomocysteine nucleosidase reversible | S-Adenosyl-L-homocysteine + H2O <-> Adenine + S-Ribosyl-L-homocysteine | cytosol | 3.2.2.9 | EC2872800_RS21815 and EC2872800_RS21815 | -
S-ribosylhomocysteine cleavage enzyme | S-Ribosyl-L-homocysteine -> 4,5-dihydroxy-2,3-pentanedione + L-homocysteine | cytosol | 4.4.1.21 | WP_001130211.1 or EC2872800_RS09015 | -
5 methyltetrahydropteroyltriglutamate homocysteine S methyltransferase | 5 Methyltetrahydropteroyltri L glutamate + L-homocysteine -> L-methionine + Tetrahydropteroyltri L glutamate | cytosol | 2.1.1.14 | 1116034.3.4413_18.peg | -
methionine g lyase | H2O + L-methionine -> 2-Oxobutanoate + Methanethiol + Ammonium | cytosol | 4.4.1.11 | EC2872800_RS12855 | -
O-succinylhomoserine lyase (elimination), reversible | H2O + O-Succinyl-L-homoserine <-> 2-Oxobutanoate + H+ + Ammonium + Succinate | cytosol | 4.2.99.9 | WP_001356125.1 or EC2872800_RS02390 | -
L-methionine methanethiol-lyase | L-methionine <-> 2-Aminobut-2-enoate + Methanethiol | cytosol | - | EC2872800_RS12855 | -
L-methionine-S-oxide reductase, reversible | L-Methionine Sulfoxide + Reduced thioredoxin <-> H2O + L-methionine + Oxidized thioredoxin | cytosol | 1.8.4.13, 1.8.4.14 | EC2872800_RS00910 | -
cysteine synthase (Thiosulfate) | O-Acetyl-L-serine + Reduced thioredoxin + thiosulfate(2-) <-> Acetate + L-cysteine + H+ + Sulfite + Oxidized thioredoxin | cytosol | 2.5.1.47 | EC2872800_RS10385 | -
Cysteine Desulfhydrase | L-cysteine + H2O -> Hydrogen sulfide + Ammonium + Pyruvate | cytosol | 4.4.1.1 | EC2872800_RS06775 | -
cysteine synthase | O-Acetyl-L-serine + Hydrogen sulfide -> Acetate + L-cysteine + H+ | cytosol | 2.5.1.47 | 1116034.3.2791_5.peg | -
Cysteine Transaminase | 2-Oxoglutarate + L-cysteine <-> L-glutamate + 3-mercaptopyruvate | cytosol | 2.6.1.1, 2.6.1.3 | WP_000612036.1 | -
2-keto-4-methylthiobutyrate transamination | 2-keto-4-methylthiobutyrate + L-glutamate -> 2-Oxoglutarate + L-methionine | cytosol | 2.6.1.5, 2.6.1.57 | EC2872800_RS19465 | -
3-Mercaptopyruvate:Cyanide Sulfurtransferase | 3-mercaptopyruvate + Sulfite -> Pyruvate + thiosulfate(2-) | cytosol | 2.8.1.2 | EC2872800_RS18635 or WP_000951213.1 | -
3-sulfolactate bisulfite-lyase | 3-Sulfolactate <-> H+ + Pyruvate + Sulfite | cytosol | - | WP_001237796.1 or EC2872800_RS14775 | -
3-Mercaptolactate:NAD+ Oxidoreductase | 3-Mercaptolactate + NAD+ <-> H+ + 3-mercaptopyruvate + NADH | cytosol | 1.1.1.27 | EC2872800_RS03995 | -
3-Mercaptopyruvate Sulfurtransferase | hydrogen cyanide + 3-mercaptopyruvate -> H+ + Pyruvate + thiocyanate | cytosol | 2.8.1.2 | WP_000951213.1 or EC2872800_RS18635 | -
O-Acetyl-L-homoserine succinate-lyase (adding cysteine) | O-Acetyl-L-homoserine + L-cysteine -> Acetate + L-cystathionine + H+ | cytosol | 2.5.1.48 | 1116034.3.4534.peg | -
S-adenosyl-L-methionine:S-adenosyl-L-methionine 3-amino-3-carboxypropyltransferase | 3 S-Adenosyl-L-methionine <-> 3 5-Methylthioadenosine + 4 H+ + Nicotianamine | cytosol | - | EC2872800_RS10385 | -
RE3009C | Phosphoadenosine phosphosulfate + Reduced thioredoxin -> 2 H+ + adenosine 3,5-bismonophosphate(4-) + Sulfite + Oxidized thioredoxin | cytosol | - | ((EC2872800_RS08605 or EC2872800_RS27325) and unknown gene) or (WP_000213028.1 or WP_001704513.1) | -
Serine acetyltransferase (EC 2.3.1.30) | Acetyl-CoA + L-serine -> O-Acetyl-L-serine + CoA | cytosol | 2.3.1.30 | 1116034.3.4196_1.peg or 1116034.3.519_4.peg | -
L-Serine Ammonia-Lyase Ec:4.3.1.17 | L-serine -> Ammonium + Pyruvate | cytosol | 4.3.1.17 | WP_000624298.1 or ((EC2872800_RS06185 or EC2872800_RS08430 or EC2872800_RS13220) and (EC2872800_RS06185 or EC2872800_RS13220 or EC2872800_RS08430)) | -

Subsystem: Methionine and cysteine metabolism